74426.49 (emmamglass/ProbioticsAndWomensHealth): Lysine biosynthesis
Organism: Collinsella aerofaciens
13 reactions and 18 genes.
The model file names no subsystems; reactions are grouped by the subsystem or pathway that their identifiers have in BiGG, VMH, KEGG or MetaCyc, so a group may be only a fragment of its pathway.
Identifiers like adt:APT56_17915 are KEGG genes, often of other species, which seem to stand in for this genome's matching genes.

1. N-Succinyl-LL-2,6-diaminoheptanedioate amidohydrolase, EC 3.5.1.18
   N-Succinyl-L-2,6-diaminopimelate + H2O <=> Succinate + LL-2,6-Diaminopimelate  (cytosol)
   Genes: adt:APT56_17915 or sis:LS215_1084 or caer:CSV91_04235 or caer:CSV91_04135

2. N6-Acetyl-LL-2,6-diaminoheptanedioate amidohydrolase, EC 3.5.1.47
   N-acetyl-LL-2,6-diaminopimelate + H2O <=> LL-2,6-Diaminopimelate + Acetate  (cytosol)
   Genes: lcu:PL11_005275

3. Ll-Dap Aminotransferase, EC 2.6.1.83
   2-Oxoglutarate + LL-2,6-Diaminopimelate => H2O + L-Glutamate + H+ + tetrahydrodipicolinate  (cytosol)
   Genes: rum:CK1_12060

4. 2-Aminoadipic Aminotransferase, EC 2.6.1.39
   L-2-Aminoadipate + 2-Oxoglutarate <=> 2-Oxoadipate + L-Glutamate  (cytosol)
   Genes: kbs:EPA93_25850 or meg:DKB62_10940

5. N-Succinyl-L-2,6-Diaminoheptanedioate:2-Oxoglutarate Amino-Transferase, EC 2.6.1.17
   2-Oxoglutarate + N-Succinyl-L-2,6-diaminopimelate <=> N-Succinyl-L-2-amino-6-oxopimelate + L-Glutamate  (cytosol)
   Genes: lpil:LIP_0307 or caer:CSV91_05630

6. Acetyl-L,L-diaminopimelate aminotransferase, EC 2.6.1.-
   2-Oxoglutarate + N-acetyl-LL-2,6-diaminopimelate <=> L-Glutamate + L-2-Acetamido-6-oxopimelate  (cytosol)
   Genes: clo:HMPREF0868_0443

7. Acetyl-CoA:L-2,3,4,5-tetrahydrodipicolinate N2-acetyltransferase, EC 2.3.1.89
   tetrahydrodipicolinate + H2O + Acetyl-CoA <=> L-2-Acetamido-6-oxopimelate + CoA  (cytosol)
   Genes: caer:CSV91_01275 or fsy:FsymDg_1057

8. (S)-2,3,4,5-tetrahydropyridine-2,6-dicarboxylate:NAD(P)+ oxidoreductase, EC 1.3.1.26
   NAD + tetrahydrodipicolinate <=> Dihydrodipicolinate + NADH + H+  (cytosol)
   Genes: caer:CSV91_01280

9. (S)-2,3,4,5-tetrahydropyridine-2,6-dicarboxylate:NAD(P)+ oxidoreductase, EC 1.3.1.26
   NADP + tetrahydrodipicolinate <=> NADPH + H+ + Dihydrodipicolinate  (cytosol)
   Genes: caer:CSV91_01280

10. LL-2,6-Diaminoheptanedioate 2-epimerase, EC 5.1.1.7
   LL-2,6-Diaminopimelate <=> meso-2,6-Diaminopimelate  (cytosol)

11. DAP-decarboxylase, EC 4.1.1.20
   meso-2,6-Diaminopimelate + H+ => L-Lysine + CO2  (cytosol)
   Genes: caer:CSV91_01285

12. Udp-N-Acetylmuramoyl-L-Alanyl-D-Glutamate:(L)-Meso-2,6-Diaminoheptanedioate Gamma-Ligase (Adp-Forming), EC 6.3.2.13
   ATP + meso-2,6-Diaminopimelate + UDP-N-acetylmuramoyl-L-alanyl-D-glutamate => UDP-N-acetylmuramoyl-L-alanyl-D-gamma-glutamyl-meso-2-6-diaminopimelate + ADP + Phosphate + H+  (cytosol)

13. UDP-N-acetylmuramoyl-L-alanyl-D-glutamyl-meso-2,6-diaminopimeloyl-D-alanyl-D-alanine synthetase, EC 6.3.2.10, 6.3.2.15
   Ala-Ala + UDP-N-acetylmuramoyl-L-alanyl-D-gamma-glutamyl-meso-2-6-diaminopimelate + ATP <=> UDP-N-acetylmuramoyl-L-alanyl-D-glutamyl-6-carboxy-L-lysyl-D-alanyl- D-alanine + ADP + Phosphate + H+  (cytosol)
   Genes: slac:SKTS_14590 or halk:CUU95_12670 or caer:CSV91_01525

Genes: adt:APT56_17915, sis:LS215_1084, caer:CSV91_04235, caer:CSV91_04135, slac:SKTS_14590, halk:CUU95_12670, caer:CSV91_01525, caer:CSV91_01275, fsy:FsymDg_1057, kbs:EPA93_25850, meg:DKB62_10940, caer:CSV91_01285, lcu:PL11_005275, lpil:LIP_0307, caer:CSV91_05630, caer:CSV91_01280, clo:HMPREF0868_0443, rum:CK1_12060